One subsystem of filtered-Reactions.tbl (DriesClose/Validation-PaRMMoSaHN), a genome-scale metabolic model of an organism or community that the file does not name: 15 reactions and 9 genes.

- H2O + CELB => 2 beta-D-Glucose in the cytosol. cellobiose glucohydrolase (EC 3.2.1.21), encoded by KDHFCO_01005 or KDHFCO_02295 or KDHFCO_03965 or KDHFCO_05010 or KDHFCO_05015 or KDHFCO_05270 or KDHFCO_05495 or KDHFCO_07585 or KDHFCO_09030.
- H2O + CELB => 2 D-Glucose in the cytosol. cellobiose glucohydrolase (EC 3.2.1.21), encoded by KDHFCO_01005 or KDHFCO_02295 or KDHFCO_03965 or KDHFCO_05010 or KDHFCO_05015 or KDHFCO_05270 or KDHFCO_05495 or KDHFCO_07585 or KDHFCO_09030.
- H2O + alpha-Methyl-D-glucoside <=> D-Glucose + Methanol in the cytosol. beta-glucosidase (methyl-alpha-D-glucoside) (EC 3.2.1.21), encoded by KDHFCO_01005 or KDHFCO_02295 or KDHFCO_03965 or KDHFCO_05010 or KDHFCO_05015 or KDHFCO_05270 or KDHFCO_05495 or KDHFCO_07585 or KDHFCO_09030.
- H2O + beta-Methylglucoside <=> D-Glucose + Methanol in the cytosol. beta-glucosidase (EC 3.2.1.21), encoded by KDHFCO_01005 or KDHFCO_02295 or KDHFCO_03965 or KDHFCO_05010 or KDHFCO_05015 or KDHFCO_05270 or KDHFCO_05495 or KDHFCO_07585 or KDHFCO_09030.
- H2O + beta-D-Glucosyl-2-coumarinate => D-Glucose + 2-Coumarinate in the cytosol. beta-D-Glucosyl-2-coumarinate glucohydrolase (EC 3.2.1.21), encoded by KDHFCO_01005 or KDHFCO_02295 or KDHFCO_03965 or KDHFCO_05010 or KDHFCO_05015 or KDHFCO_05270 or KDHFCO_05495 or KDHFCO_07585 or KDHFCO_09030.
- H2O + D-Glucoside => D-Glucose + ROH in the cytosol. D-Glucoside glucohydrolase (EC 3.2.1.21), encoded by KDHFCO_01005 or KDHFCO_02295 or KDHFCO_03965 or KDHFCO_05010 or KDHFCO_05015 or KDHFCO_05270 or KDHFCO_05495 or KDHFCO_07585 or KDHFCO_09030.
- H2O + Cyanoglycoside => D-Glucose + Cyanohydrin in the cytosol. Cyanoglycoside glucohydrolase (EC 3.2.1.21), encoded by KDHFCO_01005 or KDHFCO_02295 or KDHFCO_03965 or KDHFCO_05010 or KDHFCO_05015 or KDHFCO_05270 or KDHFCO_05495 or KDHFCO_07585 or KDHFCO_09030.
- H2O + beta-Cellobiose => 2 beta-D-Glucose in the cytosol. cellobiose glucohydrolase (EC 3.2.1.21), encoded by KDHFCO_01005 or KDHFCO_02295 or KDHFCO_03965 or KDHFCO_05010 or KDHFCO_05015 or KDHFCO_05270 or KDHFCO_05495 or KDHFCO_07585 or KDHFCO_09030.
- H2O + alpha-Cellobiose => 2 ALPHA-D-GLUCOSE in the cytosol. cellobiose glucohydrolase (EC 3.2.1.21), encoded by KDHFCO_01005 or KDHFCO_02295 or KDHFCO_03965 or KDHFCO_05010 or KDHFCO_05015 or KDHFCO_05270 or KDHFCO_05495 or KDHFCO_07585 or KDHFCO_09030.
- H2O + Cyanoglycoside => beta-D-Glucose + Cyanohydrin in the cytosol. Cyanoglycoside glucohydrolase (EC 3.2.1.21), encoded by KDHFCO_01005 or KDHFCO_02295 or KDHFCO_03965 or KDHFCO_05010 or KDHFCO_05015 or KDHFCO_05270 or KDHFCO_05495 or KDHFCO_07585 or KDHFCO_09030.
- H2O + Cyanoglycoside => Cyanohydrin + ALPHA-D-GLUCOSE in the cytosol. Cyanoglycoside glucohydrolase (EC 3.2.1.21), encoded by KDHFCO_01005 or KDHFCO_02295 or KDHFCO_03965 or KDHFCO_05010 or KDHFCO_05015 or KDHFCO_05270 or KDHFCO_05495 or KDHFCO_07585 or KDHFCO_09030.
- H2O + beta-D-Glucosyl-2-coumarinate => beta-D-Glucose + 2-Coumarinate in the cytosol. beta-D-Glucosyl-2-coumarinate glucohydrolase (EC 3.2.1.21), encoded by KDHFCO_01005 or KDHFCO_02295 or KDHFCO_03965 or KDHFCO_05010 or KDHFCO_05015 or KDHFCO_05270 or KDHFCO_05495 or KDHFCO_07585 or KDHFCO_09030.
- H2O + beta-D-Glucosyl-2-coumarinate => 2-Coumarinate + ALPHA-D-GLUCOSE in the cytosol. beta-D-Glucosyl-2-coumarinate glucohydrolase (EC 3.2.1.21), encoded by KDHFCO_01005 or KDHFCO_02295 or KDHFCO_03965 or KDHFCO_05010 or KDHFCO_05015 or KDHFCO_05270 or KDHFCO_05495 or KDHFCO_07585 or KDHFCO_09030.
- H2O + Cellulose => beta-D-Glucose in the cytosol. 1,4-beta-D-Glucan glucohydrolase (EC 3.2.1.21), encoded by KDHFCO_01005 or KDHFCO_02295 or KDHFCO_03965 or KDHFCO_05010 or KDHFCO_05015 or KDHFCO_05270 or KDHFCO_05495 or KDHFCO_07585 or KDHFCO_09030.
- 499 H2O + Cellulose-e0 => 500 D-Glucose in the extracellular space. Extracellular cellulose degradation (EC 3.2.1.21), encoded by KDHFCO_01005 or KDHFCO_02295 or KDHFCO_03965 or KDHFCO_05010 or KDHFCO_05015 or KDHFCO_05270 or KDHFCO_05495 or KDHFCO_07585 or KDHFCO_09030.

Genes: KDHFCO_01005, KDHFCO_02295, KDHFCO_03965, KDHFCO_05010, KDHFCO_05015, KDHFCO_05270, KDHFCO_05495, KDHFCO_07585, KDHFCO_09030

Subsystem: coumarin biosynthesis (via 2-coumarate)